Path2Models BMID000000142681: Reactions with no subsystem (part 1 of 5)
Organism: Escherichia coli (strain ATCC 33849 / DSM 4235 / NCIB 12045 / K12 / DH1)
688 reactions and 646 genes.

reaction | equation | compartment | EC | gene rule | PMID
MNXR17316_i: R07462 | C15814 <=> C15815 | intracellular | 2.7.7.73 | ECDH1ME8569_3852 | -
MNXR17319_i: R07465 | 2-iminoacetate + C15815 + L-tyrosine zwitterion <=> 4-methyl-5-(2-phosphonatooxyethyl)thiazole(2-) | intracellular | - | ECDH1ME8569_3850 | -
MNXR17318_i: R07464 | 4-methyl-5-(2-phosphonatooxyethyl)thiazole(2-) <=> C15815 + 1-deoxy-D-xylulose 5-phosphate(2-) + L-tyrosine zwitterion | intracellular | - | ECDH1ME8569_3850 or ECDH1ME8569_3849 | -
MNXR4244_i: L-phenylalanine,tetrahydrobiopterin:oxygen oxidoreductase(4-hydroxylating) | 5,6,7,8-tetrahydrobiopterin + dioxygen + L-phenylalanine <=> 4a-hydroxytetrahydrobiopterin + L-tyrosine zwitterion | intracellular | 1.14.16.1 | - | -
MNXR37718_i | 4a-hydroxytetrahydrobiopterin <=> H2O + 7,8-dihydrobiopterin | intracellular | 4.2.1.96 | - | -
MNXR37719_i | 5,6,7,8-tetrahydrobiopterin + NAD(+) <=> H(+) + NADH(2-) + 7,8-dihydrobiopterin | intracellular | 1.5.1.- | MetaCyc_GJMW_3117_MONOMER | -
MNXR4132_i: pyruvate:NAD+ 2-oxidoreductase (CoA-acetylating) | CoA + pyruvate + NAD(+) <=> NADH(2-) + CO(2) + acetyl-CoA(4-) | intracellular | 1.2.1.-, 1.2.1.51, 1.2.4.1, 1.8.1.4, 2.3.1.12 | ECDH1ME8569_0108 or ECDH1ME8569_0109 or ECDH1ME8569_0110 or ECDH1ME8569_0776 or ECDH1ME8569_0854 or ECDH1ME8569_3007 or ECDH1ME8569_3819 or MetaCyc_GJMW_3564_MONOMER | -
MNXR48676_i: Acetyl-CoA:carbon-dioxide ligase (ADP-forming) | acetyl-CoA(4-) + Carboxybiotin-carboxyl-carrier protein <=> malonyl-CoA(5-) + Holo-[carboxylase] | intracellular | 6.4.1.2 | ECDH1ME8569_0178 or ECDH1ME8569_2254 or ECDH1ME8569_3141 or ECDH1ME8569_3142 | -
MNXR48675_i: biotin-carboxyl-carrier-protein:carbon-dioxide ligase (ADP-forming) | ATP + bicarbonate + Holo-[carboxylase] <=> Carboxybiotin-carboxyl-carrier protein + ADP + phosphate | intracellular | 6.3.4.14 | ECDH1ME8569_3142 or ECDH1ME8569_0178 or ECDH1ME8569_2254 or ECDH1ME8569_3141 | -
MNXR20687_i | acetoacetate + L-3-aminobutanoyl-CoA(3-) <=> acetyl-CoA(4-) + (5S)-5-amino-3-oxohexanoic acid zwitterion | intracellular | - | - | -
MNXR55229_i | 3 H(+) + acetyl-CoA(4-) + 3-hydroxyadipyl-CoA <=> CoA + 2-[(1R,6S)-1,6-dihydroxycyclohexa-2,4-dien-1-yl]acetyl-coA + 2 H2O | intracellular | - | MetaCyc_GJMW_788_MONOMER or MetaCyc_GJMW_2299_MONOMER or MetaCyc_GJMW_3641_MONOMER | -
MNXR61851_i | CoA + acetoacetyl-CoA <=> 2 acetyl-CoA(4-) | intracellular | 2.3.1.9 | MetaCyc_GJMW_863_MONOMER or MetaCyc_GJMW_1470_MONOMER | -
MNXR62625_i | CoA + β-ketovaleryl-CoA <=> acetyl-CoA(4-) + propanoyl-CoA | intracellular | 2.3.1.9 | MetaCyc_GJMW_863_MONOMER or MetaCyc_GJMW_1470_MONOMER | -
MNXR62331_i | H(+) + NADH(2-) + bicarbonate + propanoyl-CoA <=> CoA + H2O + NAD(+) + (S)-methylmalonate semialdehyde | intracellular | 1.2.1.27 | MetaCyc_GJMW_3363_MONOMER | -
MNXR595_i: 2-Oxoglutarate dehydrogenase complex | CoA + 2-oxoglutarate + NAD(+) <=> NADH(2-) + CO(2) + succinyl-CoA(5-) | intracellular | 1.2.1.52, 1.2.4.2, 1.8.1.4, 2.3.1.61 | ECDH1ME8569_0110 or ECDH1ME8569_0684 or ECDH1ME8569_0685 | -
MNXR48458_i: 2-oxoglutarate:[dihydrolipoyllysine-residue succinyltransferase]-lipoyllysine 2-oxidoreductase (decarboxylating, acceptor-succinylating) | 2 H(+) + 2-oxoglutarate + Enzyme N6-(lipoyl)lysine <=> CO(2) + [Dihydrolipoyllysine-residue succinyltransferase] S-succinyldihydrolipoyllysine | intracellular | 1.2.4.2 | ECDH1ME8569_0110 or ECDH1ME8569_0684 or ECDH1ME8569_0685 | -
MNXR55423_i: R09094 | H(+) + formate <=> CO(2) + H2 | intracellular | - | ECDH1ME8569_1417 or ECDH1ME8569_1418 or ECDH1ME8569_1419 or ECDH1ME8569_3763 or ECDH1ME8569_3764 or ECDH1ME8569_3937 or MetaCyc_GJMW_988_MONOMER | -
MNXR5662_i: RXN-13158.c | NAD(+) + (2R,3S)-3-isopropylmalate(2-) <=> NADH(2-) + CO(2) + 4-methyl-2-oxopentanoate | intracellular | 1.1.1.85 | ECDH1ME8569_0071 or MetaCyc_GJMW_3603_MONOMER | -
MNXR731_i: R03758 | 2 H(+) + L-2-amino-3-oxobutanoate <=> ammonioacetone + CO(2) | intracellular | 1.1.1.103 | - | -
MNXR63289_i | H(+) + 2-acetyllactate + an oxidized electron acceptor <=> CO(2) + butane-2,3-dione + AH2 | intracellular | - | - | -
MNXR56677_i: succinate:acceptor oxidoreductase | AH2 + fumarate(2-) <=> succinate(2-) + an oxidized electron acceptor | intracellular | 1.3.99.1 | ECDH1ME8569_0680 or ECDH1ME8569_0681 or ECDH1ME8569_0682 or ECDH1ME8569_0683 or ECDH1ME8569_4011 or ECDH1ME8569_4012 or ECDH1ME8569_4013 or ECDH1ME8569_4014 or MetaCyc_GJMW_3923_MONOMER or MetaCyc_GJMW_3924_MONOMER or MetaCyc_GJMW_2970_MONOMER or MetaCyc_GJMW_2971_MONOMER or MetaCyc_GJMW_3921_MONOMER or MetaCyc_GJMW_3922_MONOMER | -
MNXR57340_i: formate:acceptor oxidoreductase | H(+) + formate + an oxidized electron acceptor <=> CO(2) + AH2 | intracellular | 1.1.99.33 | MetaCyc_GJMW_2218_MONOMER or MetaCyc_GJMW_2219_MONOMER or MetaCyc_GJMW_3995_MONOMER or MetaCyc_GJMW_3999_MONOMER or MetaCyc_GJMW_4188_MONOMER or MetaCyc_GJMW_4189_MONOMER or MetaCyc_GJMW_4190_MONOMER | -
MNXR56597_i: (R)-2-hydroxy-acid:acceptor 2-oxidoreductase | pyruvate + AH2 <=> (R)-lactate + an oxidized electron acceptor | intracellular | 1.1.99.6 | MetaCyc_GJMW_160_MONOMER or MetaCyc_GJMW_794_MONOMER or MetaCyc_GJMW_2312_MONOMER or MetaCyc_GJMW_2661_MONOMER | -
MNXR57817_i: hydrogen:(acceptor) oxidoreductase | AH2 <=> an oxidized electron acceptor + H2 | intracellular | 1.12.1.2, 1.12.2.1, 1.12.99.6 | MetaCyc_GJMW_2720_MONOMER or MetaCyc_GJMW_712_MONOMER or MetaCyc_GJMW_2722_MONOMER | -
MNXR62055_i | H2O + 3-demethylubiquinol-8 + an oxidized electron acceptor <=> 5-methoxy-2-methyl-3-octaprenylhydroquinone + AH2 + dioxygen | intracellular | 1.14.-.- | MetaCyc_GJMW_3030_MONOMER | -
MNXR36762_i | H(+) + 5-methoxy-2-methyl-3-octaprenylhydroquinone + S-adenosyl-L-homocysteine <=> S-adenosyl-L-methionine + 6-methoxy-2-octaprenylhydroquinone | intracellular | 2.1.1.201 | MetaCyc_GJMW_4249_MONOMER | -
MNXR36761_i | H2O + NADP(+) + 6-methoxy-2-octaprenylhydroquinone <=> H(+) + 2-methoxy-6-(all-trans-octaprenyl)phenol + dioxygen + NADPH | intracellular | 1.14.13.- | MetaCyc_GJMW_800_MONOMER | -
MNXR22215_i | 2 Fe(2+) + 2 dioxygen <=> 2 Fe(3+) + 2 superoxide | intracellular | - | - | -
MNXR62621_i | H(+) + Fe(2+) + hydrogen peroxide <=> Fe(3+) + H2O + hydroxyl | intracellular | - | - | -
MNXR62372_i | H(+) + 8-oxo-dGTP <=> dGTP(3-) + hydroxyl | intracellular | - | - | -
MNXR62371_i | H(+) + 8-oxo-GTP <=> GTP + hydroxyl | intracellular | - | - | -
MNXR24366_i | H2O + dGTP(3-) + an oxidized flavodoxin <=> a reduced flavodoxin + GTP | intracellular | - | - | -
MNXR49917_i | S-adenosyl-L-methionine + a reduced flavodoxin + a [formate C acetyltransferase]-glycine <=> a [formate C acetyltransferase]-glycin -2-yl radical + a flavodoxin semiquinone + 5'-deoxyadenosine + L-methionine zwitterion | intracellular | 1.97.1.4 | MetaCyc_GJMW_2792_MONOMER or MetaCyc_GJMW_2870_MONOMER or MetaCyc_GJMW_4132_MONOMER | -
MNXR20781_i | S-adenosyl-L-methionine + an inactive ribonucleoside triphosphate reductase <=> an active ribonucleoside triphosphate reductase + 5'-deoxyadenosine + L-methionine zwitterion | intracellular | 1.97.1.- | MetaCyc_GJMW_3839_MONOMER | -
MNXR63990_i | 2 5'-deoxyadenosine + 2 L-methionine zwitterion + a [lipoyl-carrier protein] N6-lipoyl-L-lysine <=> 2 S-adenosyl-L-methionine + a [lipoyl-carrier protein] N6-octanoyl-L-lysine + 2 hydrogen sulfide | intracellular | 2.8.1.8 | MetaCyc_GJMW_3064_MONOMER | -
MNXR63989_i | an octanoyl-[acp] + lipoylprotein <=> a [lipoyl-carrier protein] N6-octanoyl-L-lysine + holo-[acyl-carrier protein] | intracellular | 2.3.1.181 | MetaCyc_GJMW_3062_MONOMER | -
MNXR63877_i | ATP + octanoate + lipoylprotein <=> diphosphate(3-) + AMP + a [lipoyl-carrier protein] N6-octanoyl-L-lysine | intracellular | - | - | -
MNXR24304_i | diphosphate(3-) + AMP + MONOMER0-4166 + phosphate <=> carbamoyl phosphate(2-) + EG10487-MONOMER + ATP | intracellular | 2.1.3.- | MetaCyc_GJMW_997_MONOMER | -
MNXR23556_i | carbamoyl phosphate(2-) + L-canaline <=> O-ureidohomoserine + phosphate | intracellular | 2.1.3.- | MetaCyc_GJMW_3402_MONOMER or MetaCyc_GJMW_3825_MONOMER or MetaCyc_GJMW_2572_MONOMER or MetaCyc_GJMW_2837_MONOMER | -
MNXR20784_i | H(+) + canavaninosuccinate + diphosphate(3-) + AMP <=> O-ureidohomoserine + ATP + L-aspartate(1-) | intracellular | 6.3.4.5 | MetaCyc_GJMW_544_MONOMER | -
MNXR55084_i | H(+) + succinate(2-) + Iminoaspartate <=> L-aspartate(1-) + fumarate(2-) | intracellular | 1.4.3.-, 1.4.3.16 | MetaCyc_GJMW_1123_MONOMER | -
MNXR36924_i | an L-amino acid + L-aspartate(1-) <=> a dipetide with aspartate at N-terminal + H2O | intracellular | 3.4.13.21 | MetaCyc_GJMW_4062_MONOMER | -
MNXR52112_i | succinate(2-) + a menaquinone <=> a menaquinol + fumarate(2-) | intracellular | 1.3.5.4 | MetaCyc_GJMW_3923_MONOMER or MetaCyc_GJMW_3924_MONOMER | -
MNXR52032_i | H2O + dimethyl sulfide + a menaquinone <=> a menaquinol + dimethyl sulfoxide | intracellular | 1.8.5.3 | MetaCyc_GJMW_2101_MONOMER or MetaCyc_GJMW_2799_MONOMER | -
MNXR52426_i | 2 H(+) + nitrite + H2O + a menaquinone <=> 2 H(+) + nitrate + a menaquinol | intracellular | 1.7.5.1 | MetaCyc_GJMW_2226_MONOMER | -
MNXR63898_i | 2 H(+) + H2 + a menaquinone <=> 2 H(+) + a menaquinol | intracellular | 1.12.99.6 | MetaCyc_GJMW_715_MONOMER or MetaCyc_GJMW_2721_MONOMER or MetaCyc_GJMW_712_MONOMER or MetaCyc_GJMW_2722_MONOMER | -
MNXR52433_i | H2O + trimethylamine + a menaquinone <=> H(+) + a menaquinol + trimethylamine N-oxide | intracellular | 1.7.2.3 | MetaCyc_GJMW_2695_MONOMER | -
MNXR52452_i | a menaquinol + oxaloacetate <=> a menaquinone + (S)-malate | intracellular | 1.1.5.4 | MetaCyc_GJMW_1484_MONOMER | -
MNXR63934_i | protoporphyrinogen(2-) + 3 a menaquinone <=> 3 a menaquinol + Protoporphyrin | intracellular | 1.3.5.3 | MetaCyc_GJMW_4234_MONOMER | -
RXN-13408 | (S)-malate + NAD(+) <=> H(+) + oxaloacetate + NADH(2-) | intracellular | - | MetaCyc_GJMW_1189_MONOMER | -
MNXR2968_i: L-Histidinol:NAD+ oxidoreductase | 3 H(+) + 2 NADH(2-) + L-histidine zwitterion <=> L-histidinol(1+) + H2O + 2 NAD(+) | intracellular | 1.1.1.23 | ECDH1ME8569_1956 or MetaCyc_GJMW_1674_MONOMER | -
MNXR61625_i | CoA + 2-oxoglutarate + NAD(+) <=> NADH(2-) + CO(2) + succinyl-CoA | intracellular | - | MetaCyc_GJMW_2968_MONOMER | -
MNXR61480_i | CO(2) + 2 reduced ferredoxin + succinyl-CoA <=> CoA + 2 oxidized ferredoxin + 2-oxoglutarate | intracellular | 1.2.7.3 | - | -
MNXR61343_i: L-glutamate:ferredoxin oxidoreductase (deaminating) | 3 H(+) + NH4(+) + 2 reduced ferredoxin + 2-oxoglutarate <=> 2 oxidized ferredoxin + H2O + L-glutamate | intracellular | 1.4.7.1 | MetaCyc_GJMW_503_MONOMER or MetaCyc_GJMW_822_MONOMER or MetaCyc_GJMW_1231_MONOMER or MetaCyc_GJMW_504_MONOMER | -
MNXR57132_i | H(+) + CO(2) + reduced ferredoxin <=> oxidized ferredoxin + H2O + carbon monoxide | intracellular | 1.2.7.4 | - | -
MNXR61853_i | CoA + a [methyl-Co(III) corrinoid Fe-S protein] + carbon monoxide <=> acetyl-CoA(4-) + a [Co(I) corrinoid Fe-S protein] | intracellular | 2.3.1.169 | - | -
MNXR20546_i | 5-methyltetrahydrofolate(2-) + a [Co(I) corrinoid Fe-S protein] <=> (6S)-5,6,7,8-tetrahydrofolate + a [methyl-Co(III) corrinoid Fe-S protein] | intracellular | 2.1.1.258 | - | -
MNXR18591_i: R09093 | (6R)-5,10-methylenetetrahydrofolate + H2O <=> formaldehyde + (6S)-5,6,7,8-tetrahydrofolate | intracellular | - | - | -
MNXR4427_i: methanol:hydrogen-peroxide oxidoreductase | 2 H2O + formaldehyde <=> methanol + hydrogen peroxide | intracellular | 1.11.1.21, 1.11.1.6, 1.11.1.7 | ECDH1ME8569_1676 or ECDH1ME8569_3811 | -
MNXR22497_i | methanol + a homogalacturonan <=> methylesterified 1,4-α-D-galacturonosyl + H2O | intracellular | 3.1.1.11 | MetaCyc_GJMW_2922_MONOMER | -
MNXR37225_i | H2O + a pectin <=> methanol + a pectate | intracellular | 3.1.1.11 | MetaCyc_GJMW_2922_MONOMER | -
MNXR24752_i | H(+) + methanol + salicylate <=> methyl salicylate + H2O | intracellular | 3.1.1.1 | MetaCyc_GJMW_1541_MONOMER or MetaCyc_GJMW_3319_MONOMER | -
MNXR62209_i | H2O + methyl (-)-jasmonate <=> H(+) + methanol + jasmonate | intracellular | 3.1.1.1 | MetaCyc_GJMW_1541_MONOMER or MetaCyc_GJMW_3319_MONOMER | -
MNXR21002_i | H(+) + methanol + indole-3-acetate <=> methyl indole-3-acetate + H2O | intracellular | 3.1.1.1 | MetaCyc_GJMW_1541_MONOMER or MetaCyc_GJMW_3319_MONOMER | -
MNXR21513_i | H(+) + a pimelyl-[acp] + methanol <=> a pimelyl-[acp] methyl ester + H2O | intracellular | 3.1.1.85 | MetaCyc_GJMW_303_MONOMER | -
MNXR21512_i | H(+) + an enoylpimelyl-[acp] methyl ester + NADPH <=> a pimelyl-[acp] methyl ester + NADP(+) | intracellular | 1.3.1.10 | - | -
MNXR1262_i | H(+) + cobalt-precorrin-6A + NADPH <=> cobalt-precorrin-6B + NADP(+) | intracellular | - | - | -
MNXR17541_i | H(+) + S-adenosyl-L-homocysteine + cobalt-precorrin-7 <=> S-adenosyl-L-methionine + cobalt-precorrin-6B | intracellular | 2.1.1.- | - | -
MNXR24116_i | H(+) + S-adenosyl-L-homocysteine + a [protein]-N5-methyl-L-glutamine <=> S-adenosyl-L-methionine + a [protein]-L-glutamine | intracellular | - | MetaCyc_GJMW_2484_MONOMER | -
MNXR5475_i: S-adenosyl-L-methionine:uroporphyrinogen-III C-methyltransferase | H(+) + S-adenosyl-L-homocysteine + precorrin-1(8-) <=> S-adenosyl-L-methionine + uroporphyrinogen III(8-) | intracellular | 2.1.1.107 | MetaCyc_GJMW_247_MONOMER or MetaCyc_GJMW_1682_MONOMER or MetaCyc_GJMW_1758_MONOMER | -
MNXR6043_i | S-adenosyl-L-homocysteine + precorrin-2(7-) <=> S-adenosyl-L-methionine + precorrin-1(8-) | intracellular | 2.1.1.107 | MetaCyc_GJMW_247_MONOMER or MetaCyc_GJMW_1682_MONOMER or MetaCyc_GJMW_1758_MONOMER | -
MNXR5286_i | H(+) + 2 S-adenosyl-L-homocysteine + precorrin-2(7-) <=> 2 S-adenosyl-L-methionine + uroporphyrinogen III(8-) | intracellular | 2.1.1.107 | MetaCyc_GJMW_247_MONOMER or MetaCyc_GJMW_1682_MONOMER or MetaCyc_GJMW_1758_MONOMER | -
MNXR35271_i | H(+) + S-adenosyl-L-homocysteine + ubiquinol-9 <=> S-adenosyl-L-methionine + 3-demethylubiquinol-9 | intracellular | 2.1.1.64 | MetaCyc_GJMW_1463_MONOMER | -
MNXR13760_i | H(+) + S-adenosyl-L-homocysteine + ubiquinol-6 <=> S-adenosyl-L-methionine + 3-demethylubiquinol-6 | intracellular | 2.1.1.64 | MetaCyc_GJMW_1463_MONOMER | -
MNXR23725_i | H(+) + S-adenosyl-L-homocysteine + ubiquinol-10 <=> S-adenosyl-L-methionine + 3-demethylubiquinol-10 | intracellular | 2.1.1.64 | MetaCyc_GJMW_1463_MONOMER | -
MNXR23718_i | H(+) + ubiquinol-7 + S-adenosyl-L-homocysteine <=> S-adenosyl-L-methionine + 3-demethylubiquinol-7 | intracellular | 2.1.1.64 | MetaCyc_GJMW_1463_MONOMER | -
MNXR21696_i | H(+) + an ubiquinol + S-adenosyl-L-homocysteine <=> S-adenosyl-L-methionine + a demethylated ubiquinol | intracellular | 2.1.1.64 | MetaCyc_GJMW_1463_MONOMER | -
MNXR1632_i | H(+) + S-adenosyl-L-homocysteine + ubiquinol-8 <=> S-adenosyl-L-methionine + 3-demethylubiquinol-8 | intracellular | 2.1.1.64 | - | -
MNXR19359_i: R02961 | H(+) + DNA-6-Methyl-Amino-Purines + S-adenosyl-L-homocysteine <=> DNA-Adenines + S-adenosyl-L-methionine | intracellular | 2.1.1.72 | MetaCyc_GJMW_328_MONOMER or MetaCyc_GJMW_1362_MONOMER | -
MNXR32316_i | H(+) + S-adenosyl-L-homocysteine + acetate + precorrin-6A <=> precorrin-5(8-) + S-adenosyl-L-methionine + H2O | intracellular | 2.1.1.152 | - | -
MNXR36765_i | 2 H(+) + precorrin-4(8-) + S-adenosyl-L-homocysteine <=> S-adenosyl-L-methionine + precorrin-3B | intracellular | 2.1.1.131 | - | -
MNXR37261_i | H2O + NAD(+) + precorrin-3B <=> H(+) + NADH(2-) + precorrin-3A(7-) + dioxygen | intracellular | 1.14.13.83 | - | -
MNXR22349_i | NADH(2-) + H2O <=> (6R)-6beta-hydroxy-1,4,5,6-tetrahydronicotinamide adenine dinucleotide | intracellular | - | - | -
MNXR22348_i | NADH(2-) + H2O <=> (6S)-6beta-hydroxy-1,4,5,6-tetrahydronicotinamide adenine dinucleotide | intracellular | - | - | -
MNXR32040_i: (S)-3-methyl-2-oxopentanoate:NAD+ 2-oxidoreductase (CoA-methylbutanoylating) | CoA + (S)-3-methyl-2-oxovalerate + NAD(+) <=> NADH(2-) + CO(2) + 2-methylbutanoyl-CoA | intracellular | 1.2.1.-, 1.2.1.25 | MetaCyc_GJMW_3564_MONOMER | -
MNXR36760_i | an oxidized electron-transfer flavoprotein + 2-methylbutanoyl-CoA <=> a reduced electron-transfer flavoprotein + 2-methylbut-2-enoyl-CoA | intracellular | 1.3.8.5 | - | -
MNXR20180_i | crotonoyl-CoA(4-) + a reduced electron-transfer flavoprotein <=> an oxidized electron-transfer flavoprotein + butanoyl-CoA | intracellular | 1.3.8.1 | - | -
MNXR61470_i | a reduced electron-transfer flavoprotein + L-glutamine residue <=> an ubiquinol + an oxidized electron-transfer flavoprotein | intracellular | 1.5.5.1 | MetaCyc_GJMW_942_MONOMER or MetaCyc_GJMW_1988_MONOMER | -
MNXR63900_i | L-glutamine residue + sn-glycerol 3-phosphate(2-) <=> an ubiquinol + glycerone phosphate | intracellular | 1.1.5.3 | MetaCyc_GJMW_290_MONOMER | -
MNXR63948_i | (S)-dihydroorotate + L-glutamine residue <=> an ubiquinol + orotate | intracellular | 1.3.5.2, 1.3.99.11 | MetaCyc_GJMW_2749_MONOMER | -
MNXR63907_i | 8 H(+) + 2 H2O + 2 L-glutamine residue <=> 8 H(+) + 2 an ubiquinol + dioxygen | intracellular | 1.10.3.10 | MetaCyc_GJMW_3245_MONOMER or MetaCyc_GJMW_3247_MONOMER or MetaCyc_GJMW_3248_MONOMER | -
MNXR63906_i | 4 H(+) + 2 H2O + 2 L-glutamine residue <=> 4 H(+) + 2 an ubiquinol + dioxygen | intracellular | 1.10.3.- | MetaCyc_GJMW_2716_MONOMER or MetaCyc_GJMW_2962_MONOMER or MetaCyc_GJMW_3245_MONOMER | -
MNXR62587_i | 5 H(+) + 2 H2O + 2 L-glutamine residue <=> 5 H(+) + 2 an ubiquinol + dioxygen | intracellular | 1.10.3.10, 1.10.3.11 | MetaCyc_GJMW_2716_MONOMER or MetaCyc_GJMW_2962_MONOMER or MetaCyc_GJMW_3245_MONOMER | -
MNXR64189_i | succinate(2-) + L-glutamine residue <=> an ubiquinol + fumarate(2-) | intracellular | 1.3.5.1 | MetaCyc_GJMW_2973_MONOMER | -
MNXR61961_i | beta-D-glucose + L-glutamine residue <=> an ubiquinol + D-glucono-1,5-lactone | intracellular | 1.1.5.2 | MetaCyc_GJMW_3556_MONOMER | -
MNXR62045_i | 5 H(+) + NADH(2-) + L-glutamine residue <=> 4 H(+) + an ubiquinol + NAD(+) | intracellular | 1.6.5.3 | MetaCyc_GJMW_988_MONOMER or MetaCyc_GJMW_990_MONOMER or MetaCyc_GJMW_1209_MONOMER or MetaCyc_GJMW_1211_MONOMER or MetaCyc_GJMW_1213_MONOMER or MetaCyc_GJMW_1407_MONOMER or MetaCyc_GJMW_1412_MONOMER or MetaCyc_GJMW_1414_MONOMER | -
MNXR63912_i | H(+) + NADH(2-) + L-glutamine residue <=> an ubiquinol + NAD(+) | intracellular | 1.6.5.3, 1.6.5.9 | MetaCyc_GJMW_1407_MONOMER | -
MNXR63940_i | nitrite + H2O + L-glutamine residue <=> an ubiquinol + nitrate | intracellular | 1.7.99.4 | MetaCyc_GJMW_2226_MONOMER or MetaCyc_GJMW_2227_MONOMER or MetaCyc_GJMW_2229_MONOMER or MetaCyc_GJMW_2467_MONOMER or MetaCyc_GJMW_2469_MONOMER | -
MNXR61449_i | 2 a reduced c-type cytochrome + L-glutamine residue <=> an ubiquinol + 2 ferricytochrome c | intracellular | 1.10.2.2 | - | -
MNXR61915_i | 2 H2O + 2 ferricytochrome c <=> 2 a reduced c-type cytochrome + hydrogen peroxide | intracellular | 1.11.1.5 | MetaCyc_GJMW_197_MONOMER | -
MNXR61471_i | 7 H(+) + nitrite + 6 a reduced c-type cytochrome <=> NH4(+) + 2 H2O + 6 ferricytochrome c | intracellular | 1.7.2.2 | MetaCyc_GJMW_4008_MONOMER | -
MNXR61472_i | H2O + 2 ferricytochrome c + trimethylamine <=> 2 H(+) + 2 a reduced c-type cytochrome + trimethylamine N-oxide | intracellular | 1.7.2.3 | MetaCyc_GJMW_2695_MONOMER | -
MNXR61914_i | 2 H2O + 4 ferricytochrome c <=> 4 a reduced c-type cytochrome + dioxygen | intracellular | 1.9.3.1 | MetaCyc_GJMW_3246_MONOMER | -
MNXR21085_i | H(+) + 2-hydroxy-5-carboxymuconate-6-semialdehyde <=> 3,4-dihydroxybenzoate + dioxygen | intracellular | - | - | -
MNXR61825_i | H(+) + a sulfo-aldehyde intermediate <=> 2,3-dihydroxybenzenesulfonate + dioxygen | intracellular | 1.13.11.- | - | -
MNXR22082_i | H(+) + CO(2) + a nucleobase within DNA + succinate(2-) + formaldehyde <=> a methylated nucleobase within DNA + 2-oxoglutarate + dioxygen | intracellular | 1.14.11.33 | MetaCyc_GJMW_1482_MONOMER | -
MNXR3069_i | D-threo-isocitrate(3-) + NADP(+) <=> CO(2) + 2-oxoglutarate + NADPH | intracellular | 1.1.1.42 | MetaCyc_GJMW_2560_MONOMER or MetaCyc_GJMW_27_MONOMER | -
MNXR19607_i | 2 H(+) + a [2-oxoglutarate dehydrogenase E2 protein] N6-lipoyl-L-lysine + 2-oxoglutarate <=> a [2-oxoglutarate dehydrogenase E2 protein] N6-S-succinyldihydrolipoyl-L-lysine + CO(2) | intracellular | 1.2.4.2 | MetaCyc_GJMW_2969_MONOMER | -
MNXR63852_i | H(+) + a [2-oxoglutarate dehydrogenase E2 protein] N6-dihydrolipoyl-L-lysine + succinyl-CoA <=> CoA + a [2-oxoglutarate dehydrogenase E2 protein] N6-S-succinyldihydrolipoyl-L-lysine | intracellular | 2.3.1.61 | MetaCyc_GJMW_3565_MONOMER | -
MNXR63219_i | H(+) + a 2(R)-hydroperoxy fatty acid <=> CO(2) + H2O + fatty aldehyde | intracellular | - | - | -
MNXR62231_i | 2-Hydroxymuconate semialdehyde + CO(2) <=> H(+) + H(+) + 2-hydroxy-5-carboxymuconate-6-semialdehyde | intracellular | - | - | -
MNXR22038_i | H(+) + a reduced hydrogenase 3 + CO(2) <=> an oxidized hydrogenase 3 + formate | intracellular | - | MetaCyc_GJMW_2218_MONOMER or MetaCyc_GJMW_2219_MONOMER or MetaCyc_GJMW_3999_MONOMER or MetaCyc_GJMW_4188_MONOMER or MetaCyc_GJMW_4189_MONOMER or MetaCyc_GJMW_4190_MONOMER | -
MNXR62576_i | 2 H(+) + a reduced hydrogenase 3 <=> an oxidized hydrogenase 3 + H2 | intracellular | - | - | -
MNXR2552_i: glycinamide ribonucleotide transformylase | H(+) + N(2)-formyl-N(1)-(5-phospho-D-ribosyl)glycinamide(2-) + ADP + phosphate <=> ATP + formate + N(1)-(5-phospho-D-ribosyl)glycinamide(1-) | intracellular | 2.1.2.- | MetaCyc_GJMW_1198_MONOMER | -
MNXR63855_i | formate + oxalyl-CoA(5-) <=> oxalate(2-) + formyl-CoA | intracellular | 2.8.3.16 | MetaCyc_GJMW_1318_MONOMER | -
MNXR61948_i | H2O + formyl-CoA <=> H(+) + CoA + formate | intracellular | 3.1.2.10 | - | -
MNXR7342_i: Formyl-L-methionyl peptide amidohydrolase | H2O + formyl-L-methionyl peptide <=> H(+) + formate + methionyl peptide | intracellular | 3.5.1.88 | MetaCyc_GJMW_429_MONOMER | -
MNXR2834_i: GTP 7,8-8,9-dihydrolase | H2O + GTP <=> H(+) + formate + 7,8-dihydroneopterin 3'-triphosphate(4-) | intracellular | 3.5.4.16 | MetaCyc_GJMW_1542_MONOMER | -
MNXR62057_i | H(+) + oxalyl-CoA(5-) <=> CO(2) + formyl-CoA | intracellular | 4.1.1.8 | MetaCyc_GJMW_1319_MONOMER | -
MNXR16307_i: 4-(phosphonooxy)threonine:NAD oxidoreductase | NADH(2-) + 3-ammonio-2-oxopropyl phosphate(1-) + CO(2) <=> 4-(phosphonooxy)-L-threonine + NAD(+) | intracellular | 1.1.1.262 | MetaCyc_GJMW_3625_MONOMER | -
MNXR3956_i: 3-methyl-2-oxobutanoate:NAD+ oxidoreductase (CoA-mehtylpropanoylating) | CoA + 3-methyl-2-oxobutanoate + NAD(+) <=> NADH(2-) + CO(2) + isobutyryl-CoA | intracellular | 1.2.1.25 | - | -
MNXR24112_i | H(+) + pyruvate + a [pyruvate dehydrogenase E2 protein] N6-lipoyl-L-lysine <=> CO(2) + a [pyruvate dehydrogenase E2 protein] N6-S-acetyldihydrolipoyl-L-lysine | intracellular | 1.2.4.1 | MetaCyc_GJMW_3566_MONOMER | -
MNXR62612_i | Thiamine diphosphate + a [pyruvate dehydrogenase E2 protein] N6-S-acetyldihydrolipoyl-L-lysine <=> a [pyruvate dehydrogenase E2 protein] N6-lipoyl-L-lysine + 2-Hydroxyethyl-ThPP | intracellular | - | MetaCyc_GJMW_3566_MONOMER | -
MNXR24110_i | H(+) + NADH(2-) + a [pyruvate dehydrogenase E2 protein] N6-lipoyl-L-lysine <=> a [pyruvate dehydrogenase E2 protein] N6-dihydrolipoyl-L-lysine + NAD(+) | intracellular | 1.8.1.4 | MetaCyc_GJMW_3564_MONOMER | -
MNXR24111_i | CoA + a [pyruvate dehydrogenase E2 protein] N6-S-acetyldihydrolipoyl-L-lysine <=> a [pyruvate dehydrogenase E2 protein] N6-dihydrolipoyl-L-lysine + acetyl-CoA(4-) | intracellular | 2.3.1.12 | - | -
MNXR62028_i | CoA + 2-methylacetoacetyl-CoA(4-) <=> acetyl-CoA(4-) + propanoyl-CoA | intracellular | 2.3.1.9 | MetaCyc_GJMW_863_MONOMER or MetaCyc_GJMW_1470_MONOMER | -
MNXR61478_i | H2O + oxaloacetate + propanoyl-CoA <=> H(+) + CoA + (2S,3S)-2-methylcitrate(3-) | intracellular | 2.3.3.5 | MetaCyc_GJMW_3341_MONOMER | -
MNXR33677_i | (Z)-but-2-ene-1,2,3-tricarboxylate + H2O <=> (2S,3S)-2-methylcitrate(3-) | intracellular | 4.2.1.79 | MetaCyc_GJMW_3340_MONOMER | -
MNXR62077_i | diphosphate(3-) + AMP + propanoyl-CoA <=> CoA + ATP + propionate | intracellular | 6.2.1.17 | MetaCyc_GJMW_3339_MONOMER | -
MNXR7792_i: Acetyl-CoA:chloramphenicol O3-acetyltransferase | CoA + chloramphenicol 3-acetate <=> acetyl-CoA(4-) + chloramphenicol | intracellular | 2.3.1.28 | MetaCyc_GJMW_1161_MONOMER | -
MNXR38079_i: TDPFUCACTRANS-RXN.c | H(+) + CoA + dTDP-4-acetamido-4,6-dideoxy-D-galactose <=> dTDP-4-amino-4,6-dideoxy-D-galactose + acetyl-CoA(4-) | intracellular | 2.3.1.-, 2.3.1.210 | MetaCyc_GJMW_4293_MONOMER | -
MNXR33700_i: dTDP-4-amino-4,6-dideoxy-D-galactose:2-oxoglutarate aminotransferase | dTDP-4-amino-4,6-dideoxy-D-galactose + 2-oxoglutarate <=> dTDP-4-dehydro-6-deoxy-alpha-D-glucose + L-glutamate | intracellular | 2.6.1.-, 2.6.1.59 | MetaCyc_GJMW_4292_MONOMER | -
MNXR62712_i | H(+) + 2-oxoglutarate + an aminated amine donor <=> L-glutamate + a deaminated amine donor | intracellular | 2.6.1.- | - | -
MNXR61606_i | 2-oxoglutarate + aromatic amino acid <=> L-glutamate + an aromatic oxo-acid | intracellular | 2.6.1.57 | MetaCyc_GJMW_4025_MONOMER | -
MNXR63614_i | 2 H2O + 2 ATP + 2 L-glutamine zwitterion + cobyrinate <=> 3 H(+) + 2 ADP + 2 L-glutamate + 2 phosphate + cob(II)yrinic acid a,c diamide(4-) | intracellular | 6.3.5.11 | - | -
MNXR62101_i | 3 H(+) + flavin mononucleotide + 2 cob(I)yrinate a,c-diamide <=> FMNH2 + 2 cob(II)yrinic acid a,c diamide(4-) | intracellular | 1.16.8.1 | MetaCyc_GJMW_3012_MONOMER | -
MNXR55407_i | H(+) + butanal + H2O + flavin mononucleotide + HSO(3)(-) <=> FMNH2 + dioxygen + butane-1-sulfonate | intracellular | 1.14.14.5 | MetaCyc_GJMW_2759_MONOMER | -
MNXR55404_i | H(+) + H2O + glycolaldehyde + flavin mononucleotide + HSO(3)(-) <=> 2-hydroxyethane-1-sulfonate + FMNH2 + dioxygen | intracellular | 1.14.14.5 | MetaCyc_GJMW_2759_MONOMER | -